SRR9219922.asm1 (Gibbons-Lab/2021_microbiome_course_data): Histidine metabolism
Organism: an organism or community that the file does not name
14 reactions and 12 genes.
The model file names no subsystems; reactions are grouped by the subsystem or pathway that their identifiers have in BiGG, VMH, KEGG or MetaCyc, so a group may be only a fragment of its pathway.

reaction | equation | compartment | EC | gene rule | PMID
GluForTx: Formimidoyltransferase cyclodeaminase | N-Formimidoyl-L-glutamate + 5,6,7,8-Tetrahydrofolate => 5-Formiminotetrahydrofolate + L-Glutamate | cytosol | 2.1.2.5, 4.3.1.4 | - | -
HSTPT: Histidinol-phosphate transaminase | L-Glutamate + 3-(Imidazol-4-yl)-2-oxopropyl phosphate => 2-Oxoglutarate + L-Histidinol phosphate | cytosol | 2.6.1.9 | k141_191_17 or k141_238_8 or k141_374_27 or (k141_238_8 and k141_374_27) | -
HISTP: Histidinol-phosphatase | H2O + L-Histidinol phosphate => L-Histidinol + Phosphate | cytosol | 3.1.3.15 | k141_146_5 or k141_231_5 or k141_317_49 | -
HDH: Histidinol dehydrogenase, cytosol | H2O + L-Histidinol + 2 Nicotinamide adenine dinucleotide => 3 H+ + L-Histidine + 2 Nicotinamide adenine dinucleotide - reduced | cytosol | 1.1.1.23 | k141_231_4 | -
HISTD: Histidinol dehydrogenase | H2O + L-Histidinol + 2 Nicotinamide adenine dinucleotide => 3 H+ + L-Histidine + 2 Nicotinamide adenine dinucleotide - reduced | cytosol | 1.1.1.23 | k141_231_4 | -
HISTDa: Histidinol dehydrogenase step (Histidinal forming) | L-Histidinol + Nicotinamide adenine dinucleotide <=> H+ + L-histidinal + Nicotinamide adenine dinucleotide - reduced | cytosol | - | k141_231_4 | -
HISTDb: Histidinol dehydrogenase (histidine forming) | H2O + L-histidinal + Nicotinamide adenine dinucleotide => 2 H+ + L-Histidine + Nicotinamide adenine dinucleotide - reduced | cytosol | - | k141_231_4 | -
PRPPS: Phosphoribosylpyrophosphate synthetase | ATP + Alpha-D-Ribose 5-phosphate <=> AMP + H+ + 5-Phospho-alpha-D-ribose 1-diphosphate | cytosol | 2.7.6.1 | k141_267_61 | -
ATPPRT: ATP phosphoribosyltransferase | ATP + 5-Phospho-alpha-D-ribose 1-diphosphate => Diphosphate + 1-(5-Phosphoribosyl)-ATP | cytosol | 2.4.2.17 | k141_231_3 | -
PRATPP: Phosphoribosyl-ATP pyrophosphatase | H2O + 1-(5-Phosphoribosyl)-ATP => H+ + Diphosphate + 1-(5-Phosphoribosyl)-AMP | cytosol | 3.6.1.31 | k141_231_4 or k141_231_6 | -
PRAMPC: Phosphoribosyl-AMP cyclohydrolase | H2O + 1-(5-Phosphoribosyl)-AMP => 1-(5-Phosphoribosyl)-5-[(5-phosphoribosylamino)methylideneamino]imidazole-4-carboxamide | cytosol | 3.5.4.19 | k141_231_4 or k141_231_6 | -
PRMICI: 1-(5-phosphoribosyl)-5-[(5-phosphoribosylamino)methylideneamino)imidazole-4-carboxamide isomerase | 1-(5-Phosphoribosyl)-5-[(5-phosphoribosylamino)methylideneamino]imidazole-4-carboxamide <=> 5-[(5-phospho-1-deoxyribulos-1-ylamino)methylideneamino]-1-(5-phosphoribosyl)imidazole-4-carboxamide | cytosol | 5.3.1.16 | k141_355_38 or k141_374_26 | -
IG3PS: Imidazole-glycerol-3-phosphate synthase | L-Glutamine + 5-[(5-phospho-1-deoxyribulos-1-ylamino)methylideneamino]-1-(5-phosphoribosyl)imidazole-4-carboxamide => 5-Amino-1-(5-Phospho-D-ribosyl)imidazole-4-carboxamide + D-erythro-1-(Imidazol-4-yl)glycerol 3-phosphate + L-Glutamate + H+ | cytosol | 2.4.2.-, 4.1.3.- | k141_374_26 or k141_374_27 or (k141_374_26 and k141_374_27) | -
IGPDH: Imidazoleglycerol-phosphate dehydratase | D-erythro-1-(Imidazol-4-yl)glycerol 3-phosphate => H2O + 3-(Imidazol-4-yl)-2-oxopropyl phosphate | cytosol | 4.2.1.19 | k141_231_5 | -

Genes: k141_231_3, k141_231_4, k141_146_5, k141_231_5, k141_317_49, k141_191_17, k141_238_8, k141_374_27, k141_374_26, k141_231_6, k141_355_38, k141_267_61